One subsystem of AGORA2 Bacteroides vulgatus ERR2221256, a genome-scale metabolic model of Bacteroides vulgatus ERR2221256, version 2.01: 110 reactions and 15 genes.

- 10-methyl-trans-undec-2-enoyl-ACP + H+ + NADH -> 10-methyl-undecanoyl-ACP + NAD+ in the cytosol. 10-methyl-trans-undec-2-enoyl-ACPNAD+ oxidoreductase (A-specific) (EC 1.3.1.9), encoded by ERR2221256.contigs.RAST.CDS.2835.
- 10-methyl-undecanoyl-ACP + H+ + Malonyl-[acyl-carrier protein] -> 12-methyl-3-oxo-tridecanoyl-ACP + acyl carrier protein + CO2 in the cytosol. 10-methyl-undecanoyl-ACPmalonyl-[acyl-carrier-protein] C-acyltransferase (decarboxylating) (EC 2.3.1.41), encoded by (ERR2221256.contigs.RAST.CDS.3420 or ERR2221256.contigs.RAST.CDS.19) and (ERR2221256.contigs.RAST.CDS.2415 or ERR2221256.contigs.RAST.CDS.2413 or ERR2221256.contigs.RAST.CDS.2572).
- 12-methyl-3-oxo-tridecanoyl-ACP + H+ + NADPH <-> 12-methyl-3-hydroxy-tridecanoyl-ACP + NADP+ in the cytosol. 12-methyl-3-oxo-tridecanoyl-ACPNADP+ oxidoreductase (EC 1.1.1.100), encoded by ERR2221256.contigs.RAST.CDS.2412 or ERR2221256.contigs.RAST.CDS.2268.
- acyl carrier protein + CO2 + H2O + Myristoyl-ACP (n-C14:0ACP) + 2 NADP+ -> Dodecanoyl-ACP (n-C12:0ACP) + 3 H+ + Malonyl-[acyl-carrier protein] + 2 NADPH in the cytosol. Fatty-acyl-ACP synthase (n-C14:0ACP), reversed, no gene assigned.
- Dodecanoyl-ACP (n-C12:0ACP) + H+ + Malonyl-[acyl-carrier protein] -> 3-Oxotetradecanoyl-[acyl-carrier protein] + acyl carrier protein + CO2 in the cytosol. 3-oxoacyl-[acyl-carrier-protein] synthase (n-C14:0) (EC 2.3.1.41), encoded by ((ERR2221256.contigs.RAST.CDS.2572 or ERR2221256.contigs.RAST.CDS.2415 or ERR2221256.contigs.RAST.CDS.2413) and (ERR2221256.contigs.RAST.CDS.19 or ERR2221256.contigs.RAST.CDS.3420)) or ERR2221256.contigs.RAST.CDS.2421.
- 3-Oxotetradecanoyl-[acyl-carrier protein] + H+ + NADPH <-> (R)-3-Hydroxytetradecanoyl-[acyl-carrier protein] + NADP+ in the cytosol. 3-oxoacyl-[acyl-carrier-protein] reductase (n-C14:0) (EC 1.1.1.100), encoded by ERR2221256.contigs.RAST.CDS.2412 or ERR2221256.contigs.RAST.CDS.2268.
- (R)-3-Hydroxytetradecanoyl-[acyl-carrier protein] -> H2O + trans-Tetradec-2-enoyl-[acyl-carrier protein] in the cytosol. 3-hydroxyacyl-[acyl-carrier-protein] dehydratase (n-C14:0) (EC 4.2.1.59), no gene assigned.
- H+ + NADH + trans-Tetradec-2-enoyl-[acyl-carrier protein] -> Myristoyl-ACP (n-C14:0ACP) + NAD+ in the cytosol. enoyl-[acyl-carrier-protein] reductase (NADH) (n-C14:0) (EC 1.3.1.9), encoded by ERR2221256.contigs.RAST.CDS.2835.
- H+ + Malonyl-[acyl-carrier protein] + Myristoyl-ACP (n-C14:0ACP) -> 3-Oxohexadecanoyl-[acyl-carrier protein] + acyl carrier protein + CO2 in the cytosol. 3-oxoacyl-[acyl-carrier-protein] synthase (n-C16:0) (EC 2.3.1.41), encoded by ((ERR2221256.contigs.RAST.CDS.19 or ERR2221256.contigs.RAST.CDS.3420) and (ERR2221256.contigs.RAST.CDS.2415 or ERR2221256.contigs.RAST.CDS.2413 or ERR2221256.contigs.RAST.CDS.2572)) or ERR2221256.contigs.RAST.CDS.2421.
- 3-Oxohexadecanoyl-[acyl-carrier protein] + H+ + NADPH <-> R-3-hydroxypalmitoyl-[acyl-carrier protein] + NADP+ in the cytosol. 3-oxoacyl-[acyl-carrier-protein] reductase (n-C16:0) (EC 1.1.1.100), encoded by ERR2221256.contigs.RAST.CDS.2412 or ERR2221256.contigs.RAST.CDS.2268.
- R-3-hydroxypalmitoyl-[acyl-carrier protein] -> H2O + trans-Hexadec-2-enoyl-[acyl-carrier protein] in the cytosol. 3-hydroxyacyl-[acyl-carrier-protein] dehydratase (n-C16:0) (EC 4.2.1.59), no gene assigned.
- H+ + NADH + trans-Hexadec-2-enoyl-[acyl-carrier protein] -> NAD+ + Palmitoyl-ACP (n-C16:0ACP) in the cytosol. enoyl-[acyl-carrier-protein] reductase (NADH) (n-C16:0) (EC 1.3.1.9), encoded by ERR2221256.contigs.RAST.CDS.2835.
- H+ + Malonyl-[acyl-carrier protein] + Palmitoyl-ACP (n-C16:0ACP) -> 3-Oxooctadecanoyl-[acyl-carrier protein] + acyl carrier protein + CO2 in the cytosol. 3-oxoacyl-[acyl-carrier-protein] synthase (n-C18:0) (EC 2.3.1.41), encoded by (ERR2221256.contigs.RAST.CDS.3420 or ERR2221256.contigs.RAST.CDS.19) and (ERR2221256.contigs.RAST.CDS.2572 or ERR2221256.contigs.RAST.CDS.2413 or ERR2221256.contigs.RAST.CDS.2415).
- 3-Oxooctadecanoyl-[acyl-carrier protein] + H+ + NADPH <-> (R)-3-Hydroxyoctadecanoyl-[acyl-carrier protein] + NADP+ in the cytosol. 3-oxoacyl-[acyl-carrier-protein] reductase (n-C18:0) (EC 1.1.1.100), encoded by ERR2221256.contigs.RAST.CDS.2268 or ERR2221256.contigs.RAST.CDS.2412.
- (R)-3-Hydroxyoctadecanoyl-[acyl-carrier protein] -> H2O + trans-octadec-2-enoyl-[acyl-carrier protein] in the cytosol. 3-hydroxyacyl-[acyl-carrier-protein] dehydratase (n-C18:0) (EC 4.2.1.59), no gene assigned.
- H+ + NADH + trans-octadec-2-enoyl-[acyl-carrier protein] -> NAD+ + Octadecanoyl-ACP (n-C18:0ACP) in the cytosol. enoyl-[acyl-carrier-protein] reductase (NADH) (n-C18:0) (EC 1.3.1.9), encoded by ERR2221256.contigs.RAST.CDS.2835.
- H+ + Malonyl-[acyl-carrier protein] + Octanoyl-ACP (n-C8:0ACP) -> 3-Oxodecanoyl-[acyl-carrier protein] + acyl carrier protein + CO2 in the cytosol. 3-oxoacyl-[acyl-carrier-protein] synthase (n-C10:0) (EC 2.3.1.41), encoded by ((ERR2221256.contigs.RAST.CDS.2413 or ERR2221256.contigs.RAST.CDS.2415 or ERR2221256.contigs.RAST.CDS.2572) and (ERR2221256.contigs.RAST.CDS.19 or ERR2221256.contigs.RAST.CDS.3420)) or ERR2221256.contigs.RAST.CDS.2421.
- 3-Oxodecanoyl-[acyl-carrier protein] + H+ + NADPH <-> (R)-3-Hydroxydecanoyl-[acyl-carrier protein] + NADP+ in the cytosol. 3-oxoacyl-[acyl-carrier-protein] reductase (n-C10:0) (EC 1.1.1.100), encoded by ERR2221256.contigs.RAST.CDS.2412 or ERR2221256.contigs.RAST.CDS.2268.
- (R)-3-Hydroxydecanoyl-[acyl-carrier protein] -> H2O + trans-Dec-2-enoyl-[acyl-carrier protein] in the cytosol. 3-hydroxyacyl-[acyl-carrier-protein] dehydratase (n-C10:0) (EC 4.2.1.59), no gene assigned.
- H+ + NADH + trans-Dec-2-enoyl-[acyl-carrier protein] -> Decanoyl-ACP (n-C10:0ACP) + NAD+ in the cytosol. enoyl-[acyl-carrier-protein] reductase (NADH) (n-C10:0) (EC 1.3.1.9), encoded by ERR2221256.contigs.RAST.CDS.2835.
- Decanoyl-ACP (n-C10:0ACP) + H+ + Malonyl-[acyl-carrier protein] -> 3-Oxododecanoyl-[acyl-carrier protein] + acyl carrier protein + CO2 in the cytosol. 3-oxoacyl-[acyl-carrier-protein] synthase (n-C12:0) (EC 2.3.1.41), encoded by ((ERR2221256.contigs.RAST.CDS.19 or ERR2221256.contigs.RAST.CDS.3420) and (ERR2221256.contigs.RAST.CDS.2572 or ERR2221256.contigs.RAST.CDS.2415 or ERR2221256.contigs.RAST.CDS.2413)) or ERR2221256.contigs.RAST.CDS.2421.
- 3-Oxododecanoyl-[acyl-carrier protein] + H+ + NADPH <-> (R)-3-Hydroxydodecanoyl-[acyl-carrier protein] + NADP+ in the cytosol. 3-oxoacyl-[acyl-carrier-protein] reductase (n-C12:0) (EC 1.1.1.100), encoded by ERR2221256.contigs.RAST.CDS.2412 or ERR2221256.contigs.RAST.CDS.2268.
- (R)-3-Hydroxydodecanoyl-[acyl-carrier protein] -> H2O + trans-Dodec-2-enoyl-[acyl-carrier protein] in the cytosol. 3-hydroxyacyl-[acyl-carrier-protein] dehydratase (n-C12:0) (EC 4.2.1.59), no gene assigned.
- H+ + NADH + trans-Dodec-2-enoyl-[acyl-carrier protein] -> Dodecanoyl-ACP (n-C12:0ACP) + NAD+ in the cytosol. enoyl-[acyl-carrier-protein] reductase (NADH) (n-C12:0) (EC 1.3.1.9), encoded by ERR2221256.contigs.RAST.CDS.2835.
- 10-methyl-dodecanoyl-ACP + H+ + Malonyl-[acyl-carrier protein] -> 12-methyl-3-oxo-tetra-decanoyl-ACP + acyl carrier protein + CO2 in the cytosol. 10-methyl-dodecanoyl-ACPmalonyl-[acyl-carrier-protein] C-acyltransferase (decarboxylating) (EC 2.3.1.41), encoded by (ERR2221256.contigs.RAST.CDS.3420 or ERR2221256.contigs.RAST.CDS.19) and (ERR2221256.contigs.RAST.CDS.2415 or ERR2221256.contigs.RAST.CDS.2413 or ERR2221256.contigs.RAST.CDS.2572).
- 12-methyl-3-oxo-tetra-decanoyl-ACP + H+ + NADPH <-> 12-methyl-3-hydroxy-tetra-decanoyl-ACP + NADP+ in the cytosol. 12-methyl-3-oxo-tetra-decanoyl-ACPNADP+ oxidoreductase (EC 1.1.1.100), encoded by ERR2221256.contigs.RAST.CDS.2412 or ERR2221256.contigs.RAST.CDS.2268.
- 12-methyl-3-hydroxy-tetra-decanoyl-ACP -> 12-methyl-trans-tetra-dec-2-enoyl-ACP + H2O in the cytosol. 12-methyl-3-hydroxy-tetra-decanoyl-ACP hydro-lyase (EC 4.2.1.59), no gene assigned.
- 12-methyl-trans-tetra-dec-2-enoyl-ACP + H+ + NADH -> 12-methyl-tetra-decanoyl-ACP + NAD+ in the cytosol. 12-methyl-trans-tetra-dec-2-enoyl-ACPNAD+ oxidoreductase (A-specific) (EC 1.3.1.9), encoded by ERR2221256.contigs.RAST.CDS.2835.
- 12-methyl-tetra-decanoyl-ACP + H+ + Malonyl-[acyl-carrier protein] -> 14-methyl-3-oxo-hexa-decanoyl-ACP + acyl carrier protein + CO2 in the cytosol. 12-methyl-tetra-decanoyl-ACPmalonyl-[acyl-carrier-protein] C-acyltransferase (decarboxylating) (EC 2.3.1.41), encoded by (ERR2221256.contigs.RAST.CDS.19 or ERR2221256.contigs.RAST.CDS.3420) and (ERR2221256.contigs.RAST.CDS.2572 or ERR2221256.contigs.RAST.CDS.2415 or ERR2221256.contigs.RAST.CDS.2413).
- 14-methyl-3-oxo-hexa-decanoyl-ACP + H+ + NADPH <-> 14-methyl-3-hydroxy-hexa-decanoyl-ACP + NADP+ in the cytosol. 14-methyl-3-oxo-hexa-decanoyl-ACPNADP+ oxidoreductase (EC 1.1.1.100), encoded by ERR2221256.contigs.RAST.CDS.2412 or ERR2221256.contigs.RAST.CDS.2268.
- 14-methyl-3-hydroxy-hexa-decanoyl-ACP -> 14-methyl-trans-hexa-dec-2-enoyl-ACP + H2O in the cytosol. 14-methyl-3-hydroxy-hexa-decanoyl-ACP hydro-lyase (EC 4.2.1.59), no gene assigned.
- 14-methyl-trans-hexa-dec-2-enoyl-ACP + H+ + NADH -> 14-methyl-hexa-decanoyl-ACP + NAD+ in the cytosol. 14-methyl-trans-hexa-dec-2-enoyl-ACPNAD+ oxidoreductase (A-specific) (EC 1.3.1.9), encoded by ERR2221256.contigs.RAST.CDS.2835.
- 11-methyl-dodecanoyl-ACP + H+ + Malonyl-[acyl-carrier protein] -> 13-methyl-3-oxo-tetra-decanoyl-ACP + acyl carrier protein + CO2 in the cytosol. 11-methyl-dodecanoyl-ACPmalonyl-[acyl-carrier-protein] C-acyltransferase (decarboxylating) (EC 2.3.1.41), encoded by (ERR2221256.contigs.RAST.CDS.19 or ERR2221256.contigs.RAST.CDS.3420) and (ERR2221256.contigs.RAST.CDS.2415 or ERR2221256.contigs.RAST.CDS.2413 or ERR2221256.contigs.RAST.CDS.2572).
- 13-methyl-3-oxo-tetra-decanoyl-ACP + H+ + NADPH <-> 13-methyl-3-hydroxy-tetra-decanoyl-ACP + NADP+ in the cytosol. 13-methyl-3-oxo-tetra-decanoyl-ACPNADP+ oxidoreductase (EC 1.1.1.100), encoded by ERR2221256.contigs.RAST.CDS.2412 or ERR2221256.contigs.RAST.CDS.2268.
- 13-methyl-3-hydroxy-tetra-decanoyl-ACP -> 13-methyl-trans-tetra-dec-2-enoyl-ACP + H2O in the cytosol. 13-methyl-3-hydroxy-tetra-decanoyl-ACP hydro-lyase (EC 4.2.1.59), no gene assigned.
- 13-methyl-trans-tetra-dec-2-enoyl-ACP + H+ + NADH -> 13-methyl-tetra-decanoyl-ACP + NAD+ in the cytosol. 13-methyl-trans-tetra-dec-2-enoyl-ACPNAD+ oxidoreductase (A-specific) (EC 1.3.1.9), encoded by ERR2221256.contigs.RAST.CDS.2835.
- 13-methyl-tetra-decanoyl-ACP + H+ + Malonyl-[acyl-carrier protein] -> 15-methyl-3-oxo-hexa-decanoyl-ACP + acyl carrier protein + CO2 in the cytosol. 13-methyl-tetra-decanoyl-ACPmalonyl-[acyl-carrier-protein] C-acyltransferase (decarboxylating) (EC 2.3.1.41), encoded by (ERR2221256.contigs.RAST.CDS.2572 or ERR2221256.contigs.RAST.CDS.2413 or ERR2221256.contigs.RAST.CDS.2415) and (ERR2221256.contigs.RAST.CDS.19 or ERR2221256.contigs.RAST.CDS.3420).
- 15-methyl-3-oxo-hexa-decanoyl-ACP + H+ + NADPH <-> 15-methyl-3-hydroxy-hexa-decanoyl-ACP + NADP+ in the cytosol. 15-methyl-3-oxo-hexa-decanoyl-ACPNADP+ oxidoreductase (EC 1.1.1.100), encoded by ERR2221256.contigs.RAST.CDS.2412 or ERR2221256.contigs.RAST.CDS.2268.
- 15-methyl-3-hydroxy-hexa-decanoyl-ACP -> 15-methyl-trans-hexa-dec-2-enoyl-ACP + H2O in the cytosol. 15-methyl-3-hydroxy-hexa-decanoyl-ACP hydro-lyase (EC 4.2.1.59), no gene assigned.
- 15-methyl-trans-hexa-dec-2-enoyl-ACP + H+ + NADH -> 15-methyl-hexa-decanoyl-ACP + NAD+ in the cytosol. 15-methyl-trans-hexa-dec-2-enoyl-ACPNAD+ oxidoreductase (A-specific) (EC 1.3.1.9), encoded by ERR2221256.contigs.RAST.CDS.2835.
- 12-methyl-tridecanoyl-ACP + H+ + Malonyl-[acyl-carrier protein] -> 14-methyl-3-oxo-pentadecanoyl-ACP + acyl carrier protein + CO2 in the cytosol. 12-methyl-tridecanoyl-ACPmalonyl-[acyl-carrier-protein] C-acyltransferase (decarboxylating) (EC 2.3.1.41), encoded by (ERR2221256.contigs.RAST.CDS.2572 or ERR2221256.contigs.RAST.CDS.2413 or ERR2221256.contigs.RAST.CDS.2415) and (ERR2221256.contigs.RAST.CDS.19 or ERR2221256.contigs.RAST.CDS.3420).
- 14-methyl-3-oxo-pentadecanoyl-ACP + H+ + NADPH <-> 14-methyl-3-hydroxy-pentadecanoyl-ACP + NADP+ in the cytosol. 14-methyl-3-oxo-pentadecanoyl-ACPNADP+ oxidoreductase (EC 1.1.1.100), encoded by ERR2221256.contigs.RAST.CDS.2412 or ERR2221256.contigs.RAST.CDS.2268.
- 2-methylpropionyl-ACP,isobutyryl-ACP + H+ + Malonyl-[acyl-carrier protein] -> 4-methyl-3-oxo-pentanoyl-ACP + acyl carrier protein + CO2 in the cytosol. 2-methylpropionyl-ACPmalonyl-[acyl-carrier-protein] C-acyltransferase (decarboxylating) (EC 2.3.1.41), encoded by (ERR2221256.contigs.RAST.CDS.2413 or ERR2221256.contigs.RAST.CDS.2415 or ERR2221256.contigs.RAST.CDS.2572) and (ERR2221256.contigs.RAST.CDS.3420 or ERR2221256.contigs.RAST.CDS.19).
- 4-methyl-3-oxo-pentanoyl-ACP + H+ + NADPH <-> 4-methyl-3-hydroxy-pentanoyl-ACP + NADP+ in the cytosol. 4-methyl-3-oxo-pentanoyl-ACPNADP+ oxidoreductase (EC 1.1.1.100), encoded by ERR2221256.contigs.RAST.CDS.2268 or ERR2221256.contigs.RAST.CDS.2412.
- 3-methylbutanoyl-ACP,isovaleryl-ACP + H+ + Malonyl-[acyl-carrier protein] -> 5-methyl-3-oxo-hexanoyl-ACP + acyl carrier protein + CO2 in the cytosol. 3-methylbutanoyl-ACPmalonyl-[acyl-carrier-protein] C-acyltransferase (decarboxylating) (EC 2.3.1.41), encoded by (ERR2221256.contigs.RAST.CDS.19 or ERR2221256.contigs.RAST.CDS.3420) and (ERR2221256.contigs.RAST.CDS.2572 or ERR2221256.contigs.RAST.CDS.2413 or ERR2221256.contigs.RAST.CDS.2415).
- 5-methyl-3-oxo-hexanoyl-ACP + H+ + NADPH <-> 5-methyl-3-hydroxy-hexanoyl-ACP + NADP+ in the cytosol. 5-methyl-3-oxo-hexanoyl-ACPNADP+ oxidoreductase (EC 1.1.1.100), encoded by ERR2221256.contigs.RAST.CDS.2268 or ERR2221256.contigs.RAST.CDS.2412.
- 5-methyl-3-hydroxy-hexanoyl-ACP -> 5-methyl-trans-hex-2-enoyl-ACP + H2O in the cytosol. 5-methyl-3-hydroxy-hexanoyl-ACP hydro-lyase (EC 4.2.1.59), no gene assigned.
- 5-methyl-trans-hex-2-enoyl-ACP + H+ + NADH -> 5-methyl-hexanoyl-ACP + NAD+ in the cytosol. 5-methyl-trans-hex-2-enoyl-ACPNAD+ oxidoreductase (A-specific) (EC 1.3.1.9), encoded by ERR2221256.contigs.RAST.CDS.2835.
- 5-methyl-hexanoyl-ACP + H+ + Malonyl-[acyl-carrier protein] -> 7-methyl-3-oxo-octanoyl-ACP + acyl carrier protein + CO2 in the cytosol. 5-methyl-hexanoyl-ACPmalonyl-[acyl-carrier-protein] C-acyltransferase (decarboxylating) (EC 2.3.1.41), encoded by (ERR2221256.contigs.RAST.CDS.2572 or ERR2221256.contigs.RAST.CDS.2415 or ERR2221256.contigs.RAST.CDS.2413) and (ERR2221256.contigs.RAST.CDS.3420 or ERR2221256.contigs.RAST.CDS.19).
- 7-methyl-3-oxo-octanoyl-ACP + H+ + NADPH <-> 7-methyl-3-hydroxy-octanoyl-ACP + NADP+ in the cytosol. 7-methyl-3-oxo-octanoyl-ACPNADP+ oxidoreductase (EC 1.1.1.100), encoded by ERR2221256.contigs.RAST.CDS.2268 or ERR2221256.contigs.RAST.CDS.2412.
- 7-methyl-3-hydroxy-octanoyl-ACP -> 7-methyl-trans-oct-2-enoyl-ACP + H2O in the cytosol. 7-methyl-3-hydroxy-octanoyl-ACP hydro-lyase (EC 4.2.1.59), no gene assigned.
- 7-methyl-trans-oct-2-enoyl-ACP + H+ + NADH -> 7-methyl-octanoyl-ACP + NAD+ in the cytosol. 7-methyl-trans-oct-2-enoyl-ACPNAD+ oxidoreductase (A-specific) (EC 1.3.1.9), encoded by ERR2221256.contigs.RAST.CDS.2835.
- 7-methyl-octanoyl-ACP + H+ + Malonyl-[acyl-carrier protein] -> 9-methyl-3-oxo-decanoyl-ACP + acyl carrier protein + CO2 in the cytosol. 7-methyl-octanoyl-ACPmalonyl-[acyl-carrier-protein] C-acyltransferase (decarboxylating) (EC 2.3.1.41), encoded by (ERR2221256.contigs.RAST.CDS.2572 or ERR2221256.contigs.RAST.CDS.2413 or ERR2221256.contigs.RAST.CDS.2415) and (ERR2221256.contigs.RAST.CDS.3420 or ERR2221256.contigs.RAST.CDS.19).
- 9-methyl-3-oxo-decanoyl-ACP + H+ + NADPH <-> 9-methyl-3-hydroxy-decanoyl-ACP + NADP+ in the cytosol. 9-methyl-3-oxo-decanoyl-ACPNADP+ oxidoreductase (EC 1.1.1.100), encoded by ERR2221256.contigs.RAST.CDS.2268 or ERR2221256.contigs.RAST.CDS.2412.
- 9-methyl-3-hydroxy-decanoyl-ACP -> 9-methyl-trans-dec-2-enoyl-ACP + H2O in the cytosol. 9-methyl-3-hydroxy-decanoyl-ACP hydro-lyase (EC 4.2.1.59), no gene assigned.
- 9-methyl-trans-dec-2-enoyl-ACP + H+ + NADH -> 9-methyl-decanoyl-ACP + NAD+ in the cytosol. 9-methyl-trans-dec-2-enoyl-ACPNAD+ oxidoreductase (A-specific) (EC 1.3.1.9), encoded by ERR2221256.contigs.RAST.CDS.2835.
- 9-methyl-decanoyl-ACP + H+ + Malonyl-[acyl-carrier protein] -> 11-methyl-3-oxo-dodecanoyl-ACP + acyl carrier protein + CO2 in the cytosol. 9-methyl-decanoyl-ACPmalonyl-[acyl-carrier-protein] C-acyltransferase (decarboxylating) (EC 2.3.1.41), encoded by (ERR2221256.contigs.RAST.CDS.19 or ERR2221256.contigs.RAST.CDS.3420) and (ERR2221256.contigs.RAST.CDS.2413 or ERR2221256.contigs.RAST.CDS.2415 or ERR2221256.contigs.RAST.CDS.2572).
- 11-methyl-3-oxo-dodecanoyl-ACP + H+ + NADPH <-> 11-methyl-3-hydroxy-dodecanoyl-ACP + NADP+ in the cytosol. 11-methyl-3-oxo-dodecanoyl-ACPNADP+ oxidoreductase (EC 1.1.1.100), encoded by ERR2221256.contigs.RAST.CDS.2412 or ERR2221256.contigs.RAST.CDS.2268.
- 11-methyl-3-hydroxy-dodecanoyl-ACP -> 11-methyl-trans-dodec-2-enoyl-ACP + H2O in the cytosol. 11-methyl-3-hydroxy-dodecanoyl-ACP hydro-lyase (EC 4.2.1.59), no gene assigned.
- 11-methyl-trans-dodec-2-enoyl-ACP + H+ + NADH -> 11-methyl-dodecanoyl-ACP + NAD+ in the cytosol. 11-methyl-trans-dodec-2-enoyl-ACPNAD+ oxidoreductase (A-specific) (EC 1.3.1.9), encoded by ERR2221256.contigs.RAST.CDS.2835.
- 2-methylbutanoyl-ACP,2-methylbutyryl-ACP + H+ + Malonyl-[acyl-carrier protein] -> 4-methyl-3-oxo-hexanoyl-ACP + acyl carrier protein + CO2 in the cytosol. 4-methyl-3-oxo-hexanoyl-ACPmalonyl-[acyl-carrier-protein] C-acyltransferase (decarboxylating) (EC 2.3.1.41), encoded by (ERR2221256.contigs.RAST.CDS.2413 or ERR2221256.contigs.RAST.CDS.2415 or ERR2221256.contigs.RAST.CDS.2572) and (ERR2221256.contigs.RAST.CDS.19 or ERR2221256.contigs.RAST.CDS.3420).
- 4-methyl-3-oxo-hexanoyl-ACP + H+ + NADPH <-> 4-methyl-3-hydroxy-hexanoyl-ACP + NADP+ in the cytosol. 4-methyl-3-oxo-hexanoyl-ACPNADP+ oxidoreductase (EC 1.1.1.100), encoded by ERR2221256.contigs.RAST.CDS.2412 or ERR2221256.contigs.RAST.CDS.2268.
- 4-methyl-3-hydroxy-hexanoyl-ACP -> 4-methyl-trans-hex-2-enoyl-ACP + H2O in the cytosol. 4-methyl-3-hydroxy-hexanoyl-ACP hydro-lyase (EC 4.2.1.59), no gene assigned.
- 4-methyl-trans-hex-2-enoyl-ACP + H+ + NADH -> 4-methyl-hexanoyl-ACP + NAD+ in the cytosol. 4-methyl-trans-hex-2-enoyl-ACPNAD+ oxidoreductase (A-specific) (EC 1.3.1.9), encoded by ERR2221256.contigs.RAST.CDS.2835.
- 4-methyl-hexanoyl-ACP + H+ + Malonyl-[acyl-carrier protein] -> 6-methyl-3-oxo-octanoyl-ACP + acyl carrier protein + CO2 in the cytosol. 4-methyl-hexanoyl-ACPmalonyl-[acyl-carrier-protein] C-acyltransferase (decarboxylating) (EC 2.3.1.41), encoded by (ERR2221256.contigs.RAST.CDS.19 or ERR2221256.contigs.RAST.CDS.3420) and (ERR2221256.contigs.RAST.CDS.2415 or ERR2221256.contigs.RAST.CDS.2413 or ERR2221256.contigs.RAST.CDS.2572).
- 6-methyl-3-oxo-octanoyl-ACP + H+ + NADPH <-> 6-methyl-3-hydroxy-octanoyl-ACP + NADP+ in the cytosol. 6-methyl-3-oxo-octanoyl-ACPNADP+ oxidoreductase (EC 1.1.1.100), encoded by ERR2221256.contigs.RAST.CDS.2412 or ERR2221256.contigs.RAST.CDS.2268.
- 6-methyl-3-hydroxy-octanoyl-ACP -> 6-methyl-trans-oct-2-enoyl-ACP + H2O in the cytosol. 6-methyl-3-hydroxy-octanoyl-ACP hydro-lyase (EC 4.2.1.59), no gene assigned.
- 6-methyl-trans-oct-2-enoyl-ACP + H+ + NADH -> 6-methyl-octanoyl-ACP + NAD+ in the cytosol. 6-methyl-trans-oct-2-enoyl-ACPNAD+ oxidoreductase (A-specific) (EC 1.3.1.9), encoded by ERR2221256.contigs.RAST.CDS.2835.
- 6-methyl-octanoyl-ACP + H+ + Malonyl-[acyl-carrier protein] -> 8-methyl-3-oxo-decanoyl-ACP + acyl carrier protein + CO2 in the cytosol. 6-methyl-octanoyl-ACPmalonyl-[acyl-carrier-protein] C-acyltransferase (decarboxylating) (EC 2.3.1.41), encoded by (ERR2221256.contigs.RAST.CDS.2572 or ERR2221256.contigs.RAST.CDS.2413 or ERR2221256.contigs.RAST.CDS.2415) and (ERR2221256.contigs.RAST.CDS.3420 or ERR2221256.contigs.RAST.CDS.19).
- 8-methyl-3-oxo-decanoyl-ACP + H+ + NADPH <-> 8-methyl-3-hydroxy-decanoyl-ACP + NADP+ in the cytosol. 8-methyl-3-oxo-decanoyl-ACPNADP+ oxidoreductase (EC 1.1.1.100), encoded by ERR2221256.contigs.RAST.CDS.2268 or ERR2221256.contigs.RAST.CDS.2412.
- 8-methyl-3-hydroxy-decanoyl-ACP -> 8-methyl-trans-dec-2-enoyl-ACP + H2O in the cytosol. 8-methyl-3-hydroxy-decanoyl-ACP hydro-lyase (EC 4.2.1.59), no gene assigned.
- 8-methyl-trans-dec-2-enoyl-ACP + H+ + NADH -> 8-methyl-decanoyl-ACP + NAD+ in the cytosol. 8-methyl-trans-dec-2-enoyl-ACPNAD+ oxidoreductase (A-specific) (EC 1.3.1.9), encoded by ERR2221256.contigs.RAST.CDS.2835.
- 8-methyl-decanoyl-ACP + H+ + Malonyl-[acyl-carrier protein] -> 10-methyl-3-oxo-dodecanoyl-ACP + acyl carrier protein + CO2 in the cytosol. 8-methyl-decanoyl-ACPmalonyl-[acyl-carrier-protein] C-acyltransferase (decarboxylating) (EC 2.3.1.41), encoded by (ERR2221256.contigs.RAST.CDS.2413 or ERR2221256.contigs.RAST.CDS.2415 or ERR2221256.contigs.RAST.CDS.2572) and (ERR2221256.contigs.RAST.CDS.19 or ERR2221256.contigs.RAST.CDS.3420).
- 10-methyl-3-oxo-dodecanoyl-ACP + H+ + NADPH <-> 10-methyl-3-hydroxy-dodecanoyl-ACP + NADP+ in the cytosol. 10-methyl-3-oxo-dodecanoyl-ACPNADP+ oxidoreductase (EC 1.1.1.100), encoded by ERR2221256.contigs.RAST.CDS.2268 or ERR2221256.contigs.RAST.CDS.2412.
- 10-methyl-3-hydroxy-dodecanoyl-ACP -> 10-methyl-trans-dodec-2-enoyl-ACP + H2O in the cytosol. 10-methyl-3-hydroxy-dodecanoyl-ACP hydro-lyase (EC 4.2.1.59), no gene assigned.
- 10-methyl-trans-dodec-2-enoyl-ACP + H+ + NADH -> 10-methyl-dodecanoyl-ACP + NAD+ in the cytosol. 10-methyl-trans-dodec-2-enoyl-ACPNAD+ oxidoreductase (A-specific) (EC 1.3.1.9), encoded by ERR2221256.contigs.RAST.CDS.2835.
- 4-methyl-pentanoyl-ACP + H+ + Malonyl-[acyl-carrier protein] -> 6-methyl-3-oxo-heptanoyl-ACP + acyl carrier protein + CO2 in the cytosol. 4-methyl-pentanoyl-ACPmalonyl-[acyl-carrier-protein] C-acyltransferase (decarboxylating) (EC 2.3.1.41), encoded by (ERR2221256.contigs.RAST.CDS.19 or ERR2221256.contigs.RAST.CDS.3420) and (ERR2221256.contigs.RAST.CDS.2413 or ERR2221256.contigs.RAST.CDS.2415 or ERR2221256.contigs.RAST.CDS.2572).
- 6-methyl-3-oxo-heptanoyl-ACP + H+ + NADPH <-> 6-methyl-3-hydroxy-heptanoyl-ACP + NADP+ in the cytosol. 6-methyl-3-oxo-heptanoyl-ACPNADP+ oxidoreductase (EC 1.1.1.100), encoded by ERR2221256.contigs.RAST.CDS.2412 or ERR2221256.contigs.RAST.CDS.2268.
- Butyryl-ACP (n-C4:0ACP) + H+ + Malonyl-[acyl-carrier protein] -> 3-Oxohexanoyl-[acyl-carrier protein] + acyl carrier protein + CO2 in the cytosol. 3-oxoacyl-[acyl-carrier-protein] synthase (n-C6:0) (EC 2.3.1.41), encoded by ((ERR2221256.contigs.RAST.CDS.3420 or ERR2221256.contigs.RAST.CDS.19) and (ERR2221256.contigs.RAST.CDS.2572 or ERR2221256.contigs.RAST.CDS.2415 or ERR2221256.contigs.RAST.CDS.2413)) or ERR2221256.contigs.RAST.CDS.2421.
- 3-Oxohexanoyl-[acyl-carrier protein] + H+ + NADPH <-> (R)-3-Hydroxyhexanoyl-[acyl-carrier protein] + NADP+ in the cytosol. 3-oxoacyl-[acyl-carrier-protein] reductase (n-C6:0) (EC 1.1.1.100), encoded by ERR2221256.contigs.RAST.CDS.2412 or ERR2221256.contigs.RAST.CDS.2268.
- (R)-3-Hydroxyhexanoyl-[acyl-carrier protein] -> H2O + trans-Hex-2-enoyl-[acyl-carrier protein] in the cytosol. 3-hydroxyacyl-[acyl-carrier-protein] dehydratase (n-C6:0) (EC 4.2.1.59), no gene assigned.
- H+ + NADH + trans-Hex-2-enoyl-[acyl-carrier protein] -> Hexanoyl-ACP (n-C6:0ACP) + NAD+ in the cytosol. enoyl-[acyl-carrier-protein] reductase (NADH) (n-C6:0) (EC 1.3.1.9), encoded by ERR2221256.contigs.RAST.CDS.2835.
- H+ + Hexanoyl-ACP (n-C6:0ACP) + Malonyl-[acyl-carrier protein] -> 3-Oxooctanoyl-[acyl-carrier protein] + acyl carrier protein + CO2 in the cytosol. 3-oxoacyl-[acyl-carrier-protein] synthase (n-C8:0) (EC 2.3.1.41), encoded by ((ERR2221256.contigs.RAST.CDS.19 or ERR2221256.contigs.RAST.CDS.3420) and (ERR2221256.contigs.RAST.CDS.2415 or ERR2221256.contigs.RAST.CDS.2413 or ERR2221256.contigs.RAST.CDS.2572)) or ERR2221256.contigs.RAST.CDS.2421.
- 3-Oxooctanoyl-[acyl-carrier protein] + H+ + NADPH <-> (R)-3-Hydroxyoctanoyl-[acyl-carrier protein] + NADP+ in the cytosol. 3-oxoacyl-[acyl-carrier-protein] reductase (n-C8:0) (EC 1.1.1.100), encoded by ERR2221256.contigs.RAST.CDS.2412 or ERR2221256.contigs.RAST.CDS.2268.
- (R)-3-Hydroxyoctanoyl-[acyl-carrier protein] -> H2O + trans-Oct-2-enoyl-[acyl-carrier protein] in the cytosol. 3-hydroxyacyl-[acyl-carrier-protein] dehydratase (n-C8:0) (EC 4.2.1.59), no gene assigned.
- H+ + NADH + trans-Oct-2-enoyl-[acyl-carrier protein] -> NAD+ + Octanoyl-ACP (n-C8:0ACP) in the cytosol. enoyl-[acyl-carrier-protein] reductase (NADH) (n-C8:0) (EC 1.3.1.9), encoded by ERR2221256.contigs.RAST.CDS.2835.
- 6-methyl-heptanoyl-ACP + H+ + Malonyl-[acyl-carrier protein] -> 8-methyl-3-oxo-nonanoyl-ACP + acyl carrier protein + CO2 in the cytosol. 6-methyl-heptanoyl-ACPmalonyl-[acyl-carrier-protein] C-acyltransferase (decarboxylating) (EC 2.3.1.41), encoded by (ERR2221256.contigs.RAST.CDS.19 or ERR2221256.contigs.RAST.CDS.3420) and (ERR2221256.contigs.RAST.CDS.2572 or ERR2221256.contigs.RAST.CDS.2415 or ERR2221256.contigs.RAST.CDS.2413).
- 8-methyl-3-oxo-nonanoyl-ACP + H+ + NADPH <-> 8-methyl-3-hydroxy-nonanoyl-ACP + NADP+ in the cytosol. 8-methyl-3-oxo-nonanoyl-ACPNADP+ oxidoreductase (EC 1.1.1.100), encoded by ERR2221256.contigs.RAST.CDS.2412 or ERR2221256.contigs.RAST.CDS.2268.
- 8-methyl-nonanoyl-ACP + H+ + Malonyl-[acyl-carrier protein] -> 10-methyl-3-oxo-undecanoyl-ACP + acyl carrier protein + CO2 in the cytosol. 8-methyl-nonanoyl-ACPmalonyl-[acyl-carrier-protein] C-acyltransferase (decarboxylating) (EC 2.3.1.41), encoded by (ERR2221256.contigs.RAST.CDS.2572 or ERR2221256.contigs.RAST.CDS.2413 or ERR2221256.contigs.RAST.CDS.2415) and (ERR2221256.contigs.RAST.CDS.3420 or ERR2221256.contigs.RAST.CDS.19).
- 10-methyl-3-oxo-undecanoyl-ACP + H+ + NADPH <-> 10-methyl-3-hydroxy-undecanoyl-ACP + NADP+ in the cytosol. 10-methyl-3-oxo-undecanoyl-ACPNADP+ oxidoreductase (EC 1.1.1.100), encoded by ERR2221256.contigs.RAST.CDS.2268 or ERR2221256.contigs.RAST.CDS.2412.
- Acetyl-ACP + H+ + Malonyl-[acyl-carrier protein] -> acyl carrier protein + Acetoacetyl-ACP + CO2 in the cytosol. beta-ketoacyl-ACP synthase (EC 2.3.1.41), encoded by ((ERR2221256.contigs.RAST.CDS.19 or ERR2221256.contigs.RAST.CDS.3420) and (ERR2221256.contigs.RAST.CDS.2413 or ERR2221256.contigs.RAST.CDS.2415 or ERR2221256.contigs.RAST.CDS.2572)) or ERR2221256.contigs.RAST.CDS.2421.
- Acetoacetyl-ACP + H+ + NADPH <-> (3R)-3-Hydroxyacyl-[acyl-carrier protein] + NADP+ in the cytosol. 3-oxoacyl-[acyl-carrier-protein] reductase (n-C4:0) (EC 1.1.1.100), encoded by ERR2221256.contigs.RAST.CDS.2268 or ERR2221256.contigs.RAST.CDS.2412.
- (3R)-3-Hydroxyacyl-[acyl-carrier protein] -> But-2-enoyl-[acyl-carrier protein] + H2O in the cytosol. 3-hydroxyacyl-[acyl-carrier-protein] dehydratase (n-C4:0) (EC 4.2.1.59), no gene assigned.
- But-2-enoyl-[acyl-carrier protein] + H+ + NADH -> Butyryl-ACP (n-C4:0ACP) + NAD+ in the cytosol. enoyl-[acyl-carrier-protein] reductase (NADH) (n-C4:0) (EC 1.3.1.9), encoded by ERR2221256.contigs.RAST.CDS.2835.
- 12-methyl-trans-tridec-2-enoyl-ACP + H+ + NADH -> 12-methyl-tridecanoyl-ACP + NAD+ in the cytosol. 12-methyl-trans-tridec-2-enoyl-ACPNAD+ oxidoreductase (A-specific) (EC 1.3.1.9), encoded by ERR2221256.contigs.RAST.CDS.2835.
- 14-methyl-trans-pentadec-2-enoyl-ACP + H+ + NADH -> 14-methyl-pentadecanoyl-ACP + NAD+ in the cytosol. 14-methyl-trans-pentadec-2-enoyl-ACPNAD+ oxidoreductase (A-specific) (EC 1.3.1.9), encoded by ERR2221256.contigs.RAST.CDS.2835.
- 4-methyl-trans-pent-2-enoyl-ACP + H+ + NADH -> 4-methyl-pentanoyl-ACP + NAD+ in the cytosol. 4-methyl-trans-pent-2-enoyl-ACPNAD+ oxidoreductase (A-specific) (EC 1.3.1.9), encoded by ERR2221256.contigs.RAST.CDS.2835.
- 6-methyl-trans-hept-2-enoyl-ACP + H+ + NADH -> 6-methyl-heptanoyl-ACP + NAD+ in the cytosol. 6-methyl-trans-hept-2-enoyl-ACPNAD+ oxidoreductase (A-specific) (EC 1.3.1.9), encoded by ERR2221256.contigs.RAST.CDS.2835.
- 8-methyl-trans-non-2-enoyl-ACP + H+ + NADH -> 8-methyl-nonanoyl-ACP + NAD+ in the cytosol. 8-methyl-trans-non-2-enoyl-ACPNAD+ oxidoreductase (A-specific) (EC 1.3.1.9), encoded by ERR2221256.contigs.RAST.CDS.2835.
- ATP + CoA + tetradecanoate (n-C14:0) -> AMP + Diphosphate + Tetradecanoyl-CoA (n-C14:0CoA) in the cytosol. Fatty-Acid- Coenzyme A Ligase (Tetradecanoate) (EC 6.2.1.3), encoded by ERR2221256.contigs.RAST.CDS.3210 or ERR2221256.contigs.RAST.CDS.169 or ERR2221256.contigs.RAST.CDS.700 or ERR2221256.contigs.RAST.CDS.3419 or ERR2221256.contigs.RAST.CDS.4204 or ERR2221256.contigs.RAST.CDS.2977.
- ATP + CoA + Hexadecanoate (n-C16:0) -> AMP + Palmitoyl-CoA (n-C16:0CoA) + Diphosphate in the cytosol. C160 Fatty Acid Activation (EC 6.2.1.3), encoded by ERR2221256.contigs.RAST.CDS.2977 or ERR2221256.contigs.RAST.CDS.169 or ERR2221256.contigs.RAST.CDS.3210 or ERR2221256.contigs.RAST.CDS.3419 or ERR2221256.contigs.RAST.CDS.700 or ERR2221256.contigs.RAST.CDS.4204.
- ATP + CoA + Hexadecenoate (n-C16:1) <-> AMP + Hexadecenoyl-CoA (n-C16:1CoA) + Diphosphate in the cytosol. Fatty-Acid- Coenzyme A Ligase (Hexadecenoate), encoded by ERR2221256.contigs.RAST.CDS.2977 or ERR2221256.contigs.RAST.CDS.4204 or ERR2221256.contigs.RAST.CDS.169 or ERR2221256.contigs.RAST.CDS.3210 or ERR2221256.contigs.RAST.CDS.3419 or ERR2221256.contigs.RAST.CDS.700.
- ATP + CoA + octadecanoate (n-C18:0) -> AMP + Diphosphate + Stearoyl-CoA (n-C18:0CoA) in the cytosol. C180 Fatty Acid Activation (EC 6.2.1.3), encoded by ERR2221256.contigs.RAST.CDS.2977 or ERR2221256.contigs.RAST.CDS.3419 or ERR2221256.contigs.RAST.CDS.700 or ERR2221256.contigs.RAST.CDS.3210 or ERR2221256.contigs.RAST.CDS.169 or ERR2221256.contigs.RAST.CDS.4204.
- ATP + CoA + octadecenoate (n-C18:1) -> AMP + Octadecenoyl-CoA (n-C18:1CoA) + Diphosphate in the cytosol. C181 Fatty Acid Activation (EC 6.2.1.3), encoded by ERR2221256.contigs.RAST.CDS.2977 or ERR2221256.contigs.RAST.CDS.169 or ERR2221256.contigs.RAST.CDS.3210 or ERR2221256.contigs.RAST.CDS.3419 or ERR2221256.contigs.RAST.CDS.700 or ERR2221256.contigs.RAST.CDS.4204.
- ATP + CoA + Fatty acid (Anteiso-C15:0) <-> fa4coa,Anteiso-C15:0 CoA Anteisopentadecanoyl-CoA + AMP + Diphosphate in the cytosol. fatty-acid--CoA ligase (ANTEISO15) (EC 6.2.1.3), encoded by ERR2221256.contigs.RAST.CDS.4204 or ERR2221256.contigs.RAST.CDS.700 or ERR2221256.contigs.RAST.CDS.3419 or ERR2221256.contigs.RAST.CDS.169 or ERR2221256.contigs.RAST.CDS.3210 or ERR2221256.contigs.RAST.CDS.2977.
- ATP + CoA + Fatty acid (Anteiso-C17:0) <-> fa12coa,Anteiso-C17:0 CoA Anteisoheptadecanoyl-CoA + AMP + Diphosphate in the cytosol. fatty-acid--CoA ligase (ANTEISO17) (EC 6.2.1.3), encoded by ERR2221256.contigs.RAST.CDS.4204 or ERR2221256.contigs.RAST.CDS.3210 or ERR2221256.contigs.RAST.CDS.169 or ERR2221256.contigs.RAST.CDS.3419 or ERR2221256.contigs.RAST.CDS.700 or ERR2221256.contigs.RAST.CDS.2977.
- ATP + CoA + Fatty acid (Iso-C14:0) <-> AMP + fa1coa,Iso-C14:0 CoA Isotetradecanoyl-CoA + Diphosphate in the cytosol. fatty-acid--CoA ligase (ISO14) (EC 6.2.1.3), encoded by ERR2221256.contigs.RAST.CDS.2977 or ERR2221256.contigs.RAST.CDS.4204 or ERR2221256.contigs.RAST.CDS.3210 or ERR2221256.contigs.RAST.CDS.169 or ERR2221256.contigs.RAST.CDS.3419 or ERR2221256.contigs.RAST.CDS.700.
- ATP + CoA + Fatty acid (Iso-C15:0) <-> AMP + fa3coa,Iso-C15:0 CoA Isopentadecanoyl-CoA + Diphosphate in the cytosol. fatty-acid--CoA ligase (ISO15) (EC 6.2.1.3), encoded by ERR2221256.contigs.RAST.CDS.2977 or ERR2221256.contigs.RAST.CDS.3210 or ERR2221256.contigs.RAST.CDS.169 or ERR2221256.contigs.RAST.CDS.3419 or ERR2221256.contigs.RAST.CDS.700 or ERR2221256.contigs.RAST.CDS.4204.
- ATP + CoA + Fatty acid (iso-C16:0) <-> AMP + fa6coa,Iso-C16:0 CoA Isohexadecanoyl-CoA + Diphosphate in the cytosol. fatty-acid--CoA ligase (ISO16) (EC 6.2.1.3), encoded by ERR2221256.contigs.RAST.CDS.4204 or ERR2221256.contigs.RAST.CDS.3210 or ERR2221256.contigs.RAST.CDS.169 or ERR2221256.contigs.RAST.CDS.3419 or ERR2221256.contigs.RAST.CDS.700 or ERR2221256.contigs.RAST.CDS.2977.
- ATP + CoA + Fatty acid (Iso-C17:0) <-> AMP + fa11coa, Iso-C17:0 CoA Isoheptadecanoyl-CoA + Diphosphate in the cytosol. fatty-acid--CoA ligase (ISO17) (EC 6.2.1.3), encoded by ERR2221256.contigs.RAST.CDS.3210 or ERR2221256.contigs.RAST.CDS.169 or ERR2221256.contigs.RAST.CDS.3419 or ERR2221256.contigs.RAST.CDS.700 or ERR2221256.contigs.RAST.CDS.4204 or ERR2221256.contigs.RAST.CDS.2977.

Genes: ERR2221256.contigs.RAST.CDS.2412, ERR2221256.contigs.RAST.CDS.2268, ERR2221256.contigs.RAST.CDS.2413, ERR2221256.contigs.RAST.CDS.2415, ERR2221256.contigs.RAST.CDS.2572, ERR2221256.contigs.RAST.CDS.19, ERR2221256.contigs.RAST.CDS.3420, ERR2221256.contigs.RAST.CDS.2421, ERR2221256.contigs.RAST.CDS.2835, ERR2221256.contigs.RAST.CDS.3210, ERR2221256.contigs.RAST.CDS.169, ERR2221256.contigs.RAST.CDS.700, ERR2221256.contigs.RAST.CDS.3419, ERR2221256.contigs.RAST.CDS.4204, ERR2221256.contigs.RAST.CDS.2977

Subsystem: Fatty acid synthesis